Biosynthesis of secondary metabolites - Geodermatophilus obscurus (part 2 of 3)
KEGG pathway gob01110
Organism: Geodermatophilus obscurus (Prokaryotes > Bacteria > Actinomycetota > Geodermatophilus)
The steps and any description are KEGG's general ones. This genome's genes are matched to them by orthology.

Tryptophan biosynthesis, chorismate => tryptophan (module M00023, partly present):
1) Chorismate <=> Anthranilate. Chorismate + Ammonia <=> Anthranilate + Pyruvate + H2O (R00985, EC 4.1.3.27). Catalysed by anthranilate synthase component I: Gobs_3220. Alternatively: Chorismate + L-Glutamine <=> Anthranilate + Pyruvate + L-Glutamate (R00986, EC 4.1.3.27). Catalysed by anthranilate synthase component I: Gobs_3220.
2) Anthranilate <=> N-(5-Phospho-D-ribosyl)anthranilate. N-(5-Phospho-D-ribosyl)anthranilate + Diphosphate <=> Anthranilate + 5-Phospho-alpha-D-ribose 1-diphosphate (R01073, EC 2.4.2.18). Catalysed by anthranilate phosphoribosyltransferase: Gobs_3338.
3) N-(5-Phospho-D-ribosyl)anthranilate <=> 1-(2-Carboxyphenylamino)-1-deoxy-D-ribulose 5-phosphate (R03509, EC 5.3.1.24). Catalysed by phosphoribosyl isomerase A: Gobs_3232.
4) 1-(2-Carboxyphenylamino)-1-deoxy-D-ribulose 5-phosphate <=> Indoleglycerol phosphate. 1-(2-Carboxyphenylamino)-1-deoxy-D-ribulose 5-phosphate <=> Indoleglycerol phosphate + CO2 + H2O (R03508, EC 4.1.1.48). Catalysed by indole-3-glycerol phosphate synthase: Gobs_3218.
5) Indoleglycerol phosphate <=> L-Tryptophan. L-Serine + Indoleglycerol phosphate <=> L-Tryptophan + D-Glyceraldehyde 3-phosphate + H2O (R02722, EC 4.2.1.20). Catalysed by tryptophan synthase alpha chain: Gobs_3215; tryptophan synthase beta chain: Gobs_3216; tryptophan synthase beta chain: Gobs_1707.

Glyoxylate cycle (module M00012, partly present):
1) Acetyl-CoA + Oxaloacetate <=> Citrate. Citrate + CoA <=> Acetyl-CoA + H2O + Oxaloacetate (R00351, EC 2.3.3.1). Catalysed by citrate synthase: Gobs_0830, Gobs_0999.
2) Citrate <=> cis-Aconitate. Citrate <=> cis-Aconitate + H2O (R01325, EC 4.2.1.3). Catalysed by aconitate hydratase A / 2-methylisocitrate dehydratase: Gobs_2080, Gobs_2830.
3) cis-Aconitate <=> Isocitrate. Isocitrate <=> cis-Aconitate + H2O (R01900, EC 4.2.1.3). Catalysed by aconitate hydratase A / 2-methylisocitrate dehydratase: Gobs_2080, Gobs_2830.
4) Isocitrate <=> Glyoxylate. Reaction R00479. No gene is listed for this step.
5) Acetyl-CoA + Glyoxylate <=> (S)-Malate. (S)-Malate + CoA <=> Acetyl-CoA + H2O + Glyoxylate (R00472, EC 2.3.3.9). Catalysed by malate synthase: Gobs_4798.
6) (S)-Malate <=> Oxaloacetate. (S)-Malate + NAD+ <=> Oxaloacetate + NADH + H+ (R00342, EC 1.1.1.37). Catalysed by malate dehydrogenase: Gobs_4414.

Trehalose biosynthesis, D-glucose-1P => trehalose (module M00565, partly present):
1) D-Glucose 1-phosphate <=> ADP-glucose. ATP + D-Glucose 1-phosphate <=> Diphosphate + ADP-glucose (R00948, EC 2.7.7.27). Catalysed by glucose-1-phosphate adenylyltransferase: Gobs_1120, Gobs_5004.
2) ADP-glucose <=> Amylose. Reaction R02421. No gene is listed for this step.
3) Amylose <=> Starch (R02110, EC 2.4.1.18). Catalysed by 1,4-alpha-glucan branching enzyme: Gobs_4103.
4) Starch <=> Maltodextrin. Starch + n H2O <=> (n+1) Maltodextrin (R11261, EC 3.2.1.68). Catalysed by isoamylase: Gobs_1958, Gobs_4097.
5) Maltodextrin <=> 1-alpha-D-[(1->4)-alpha-D-Glucosyl](n-1)-alpha-D-glucopyranoside (R01824, EC 5.4.99.15). Catalysed by (1->4)-alpha-D-glucan 1-alpha-D-glucosylmutase: Gobs_1957.
6) 1-alpha-D-[(1->4)-alpha-D-Glucosyl](n-1)-alpha-D-glucopyranoside <=> alpha,alpha-Trehalose. 1-alpha-D-[(1->4)-alpha-D-Glucosyl](n-1)-alpha-D-glucopyranoside + H2O <=> alpha,alpha-Trehalose + Maltodextrin (R11256, EC 3.2.1.141). Catalysed by maltooligosyltrehalose trehalohydrolase: Gobs_1207, Gobs_1952.

Ornithine-ammonia cycle (module M00978, partly present):
1) Ammonia <=> L-Glutamine. ATP + L-Glutamate + Ammonia <=> ADP + Orthophosphate + L-Glutamine (R00253, EC 6.3.1.2). Catalysed by glutamine synthetase: Gobs_3373, Gobs_3398.
2) L-Glutamine <=> Carbamoyl phosphate. 2 ATP + L-Glutamine + HCO3- + H2O <=> 2 ADP + Orthophosphate + L-Glutamate + Carbamoyl phosphate (R00575, EC 6.3.5.5). Catalysed by carbamoyl-phosphate synthase large subunit: Gobs_3132, Gobs_4702; carbamoyl-phosphate synthase small subunit: Gobs_3133.
3) Carbamoyl phosphate <=> L-Citrulline. Carbamoyl phosphate + L-Ornithine <=> Orthophosphate + L-Citrulline (R01398, EC 2.1.3.3). Catalysed by ornithine carbamoyltransferase: Gobs_3024.
4) L-Citrulline <=> N-(L-Arginino)succinate. ATP + L-Citrulline + L-Aspartate <=> AMP + Diphosphate + N-(L-Arginino)succinate (R01954, EC 6.3.4.5). Catalysed by argininosuccinate synthase: Gobs_2201.
5) N-(L-Arginino)succinate <=> L-Arginine. N-(L-Arginino)succinate <=> Fumarate + L-Arginine (R01086, EC 4.3.2.1). Catalysed by argininosuccinate lyase: Gobs_3022.
6) L-Arginine <=> CO2 + Ammonia. Reaction R13308. No gene is listed for this step.

Phenylalanine biosynthesis, chorismate => phenylpyruvate => phenylalanine (module M00024, partly present):
1) Chorismate <=> Prephenate (R01715, EC 5.4.99.5). Catalysed by chorismate mutase: Gobs_4431; chorismate mutase: Gobs_2983.
2) Prephenate <=> Phenylpyruvate. Prephenate <=> Phenylpyruvate + H2O + CO2 (R01373, EC 4.2.1.51). Catalysed by prephenate dehydratase: Gobs_0268.
3) Phenylpyruvate <=> L-Phenylalanine. L-Phenylalanine + 2-Oxoglutarate <=> Phenylpyruvate + L-Glutamate (R00694, EC 2.6.1.1, 2.6.1.9). Catalysed by aspartate aminotransferase: Gobs_4527; histidinol-phosphate aminotransferase: Gobs_0538, Gobs_3241, Gobs_4408.

Further reactions:
  OPC8-CoA <=> trans-2-Enoyl-OPC8-CoA. OPC8-CoA + FAD <=> trans-2-Enoyl-OPC8-CoA + FADH2 (R07888, EC 1.3.3.6). Catalysed by acyl-CoA oxidase: Gobs_0304.
  3-Oxo-OPC8-CoA <=> OPC6-CoA. OPC6-CoA + Acetyl-CoA <=> CoA + 3-Oxo-OPC8-CoA (R07891, EC 2.3.1.16). Catalysed by acetyl-CoA acyltransferase: Gobs_0031, Gobs_1886.
  OPC6-CoA <=> trans-2-Enoyl-OPC6-CoA. OPC6-CoA + FAD <=> trans-2-Enoyl-OPC6-CoA + FADH2 (R07892, EC 1.3.3.6). Catalysed by acyl-CoA oxidase: Gobs_0304.
  3-Oxo-OPC6-CoA <=> OPC4-CoA. OPC4-CoA + Acetyl-CoA <=> CoA + 3-Oxo-OPC6-CoA (R07895, EC 2.3.1.16). Catalysed by acetyl-CoA acyltransferase: Gobs_0031, Gobs_1886.
  OPC4-CoA <=> trans-2-Enoyl-OPC4-CoA. OPC4-CoA + FAD <=> trans-2-Enoyl-OPC4-CoA + FADH2 (R07896, EC 1.3.3.6). Catalysed by acyl-CoA oxidase: Gobs_0304.
  3-Oxo-OPC4-CoA <=> (+)-7-Isojasmonic acid CoA. (+)-7-Isojasmonic acid CoA + Acetyl-CoA <=> CoA + 3-Oxo-OPC4-CoA (R07899, EC 2.3.1.16). Catalysed by acetyl-CoA acyltransferase: Gobs_0031, Gobs_1886.
  Acetyl-CoA <=> Acetoacetyl-CoA. 2 Acetyl-CoA <=> CoA + Acetoacetyl-CoA (R00238, EC 2.3.1.16, 2.3.1.9). Catalysed by acetyl-CoA C-acetyltransferase: Gobs_0306, Gobs_0929, Gobs_3827, Gobs_4111; acetyl-CoA acyltransferase: Gobs_0031, Gobs_1886.
  (5S,6S)-6-Amino-5-hydroxycyclohexa-1,3-diene-1-carboxylate <=> (1R,6S)-6-Amino-5-oxocyclohex-2-ene-1-carboxylate (R09707, EC 5.3.3.17). Catalysed by trans-2,3-dihydro-3-hydroxyanthranilate isomerase: Gobs_1135.
  2-Phosphoglycolate <=> Glycolate. 2-Phosphoglycolate + H2O <=> Glycolate + Orthophosphate (R01334, EC 3.1.3.18). Catalysed by phosphoglycolate phosphatase: Gobs_0568.
  Glycolate + Oxygen <=> Glyoxylate + Hydrogen peroxide (R00475, EC 1.1.3.15). Catalysed by glycolate dehydrogenase FAD-linked subunit: Gobs_0127, Gobs_0250, Gobs_4799; glycolate dehydrogenase FAD-binding subunit: Gobs_4800; glycolate dehydrogenase iron-sulfur subunit: Gobs_0251, Gobs_4801.
  Hydrogen peroxide <=> Oxygen. 2 Hydrogen peroxide <=> Oxygen + 2 H2O (R00009, EC 1.11.1.6). Catalysed by catalase: Gobs_2125.
  Glyoxylate + L-Glutamate <=> 2-Oxoglutarate + Glycine. Glycine + 2-Oxoglutarate <=> Glyoxylate + L-Glutamate (R00372, EC 2.6.1.-). Catalysed by 2-aminoadipate transaminase: Gobs_5087.
  Glycine <=> L-Serine. 5,10-Methylenetetrahydrofolate + Glycine + H2O <=> Tetrahydrofolate + L-Serine (R00945, EC 2.1.2.1). Catalysed by glycine hydroxymethyltransferase: Gobs_2884, Gobs_3314.
  Glycine <=> Ammonia. Glycine + Tetrahydrofolate + NAD+ <=> 5,10-Methylenetetrahydrofolate + Ammonia + CO2 + NADH + H+ (R01221, EC 1.4.1.27). Catalysed by glycine cleavage system P protein (glycine dehydrogenase): Gobs_2722; dihydrolipoyl dehydrogenase: Gobs_2965, Gobs_3360; glycine cleavage system T protein (aminomethyltransferase): Gobs_3357; glycine cleavage system H protein: Gobs_2727.
  2-Polyprenyl-6-hydroxyphenol <=> 2-Polyprenyl-6-methoxyphenol. 2-Polyprenyl-6-hydroxyphenol + S-Adenosyl-L-methionine <=> 2-Polyprenyl-6-methoxyphenol + S-Adenosyl-L-homocysteine (R08769, EC 2.1.1.222). Catalysed by 2-polyprenyl-6-hydroxyphenyl methylase / 3-demethylubiquinone-9 3-methyltransferase: Gobs_2384, Gobs_4822.
  2-Methoxy-6-all-trans-polyprenyl-1,4-benzoquinol <=> 5-Methoxy-2-methyl-3-(all-trans-polyprenyl)benzene-1,4-diol. S-Adenosyl-L-methionine + 2-Methoxy-6-all-trans-polyprenyl-1,4-benzoquinol <=> S-Adenosyl-L-homocysteine + 5-Methoxy-2-methyl-3-(all-trans-polyprenyl)benzene-1,4-diol (R09737, EC 2.1.1.201). Catalysed by demethylmenaquinone methyltransferase / 2-methoxy-6-polyprenyl-1,4-benzoquinol methylase: Gobs_4560.
  3-Demethylubiquinol <=> Ubiquinol. S-Adenosyl-L-methionine + 3-Demethylubiquinol <=> S-Adenosyl-L-homocysteine + Ubiquinol (R12657, EC 2.1.1.64). Catalysed by 2-polyprenyl-6-hydroxyphenyl methylase / 3-demethylubiquinone-9 3-methyltransferase: Gobs_2384, Gobs_4822.
  D-Fructose 6-phosphate <=> D-Mannose 6-phosphate. D-Mannose 6-phosphate <=> D-Fructose 6-phosphate (R00772, EC 5.3.1.8). Catalysed by mannose-6-phosphate isomerase: Gobs_4295.
  D-Mannose 6-phosphate <=> D-Mannose 1-phosphate (R01818, EC 5.4.2.8). Catalysed by phosphomannomutase: Gobs_4298, Gobs_4380.
  D-Mannose 1-phosphate <=> GDP-mannose. GTP + D-Mannose 1-phosphate <=> Diphosphate + GDP-mannose (R00885, EC 2.7.7.13). Catalysed by mannose-1-phosphate guanylyltransferase: Gobs_4317.
  Anthraniloyl-CoA <=> 2-Methylquinolin-4-ol. Anthraniloyl-CoA + 2 Malonyl-CoA <=> 2-Methylquinolin-4-ol + 3 CO2 + 3 CoA (R12049, EC 2.3.1.-). Catalysed by acyl carrier protein: Gobs_3512.
  Indoleglycerol phosphate <=> Indole. Indoleglycerol phosphate <=> Indole + D-Glyceraldehyde 3-phosphate (R02340, EC 4.2.1.20). Catalysed by tryptophan synthase alpha chain: Gobs_3215; tryptophan synthase beta chain: Gobs_3216; tryptophan synthase beta chain: Gobs_1707.
  L-Methionine <=> S-Adenosyl-L-methionine. Orthophosphate + Diphosphate + S-Adenosyl-L-methionine <=> ATP + L-Methionine + H2O (R00177, EC 2.5.1.6). Catalysed by S-adenosylmethionine synthetase: Gobs_3124.
  O-Phospho-L-serine <=> N-[(2S)-2-Amino-2-carboxyethyl]-L-glutamate. O-Phospho-L-serine + L-Glutamate <=> N-[(2S)-2-Amino-2-carboxyethyl]-L-glutamate + Orthophosphate (R11705, EC 2.5.1.140). Catalysed by N-(2-amino-2-carboxyethyl)-L-glutamate synthase: Gobs_3071.
  L-Tryptophan <=> Tryptamine. L-Tryptophan <=> Tryptamine + CO2 (R00685, EC 4.1.1.105, 4.1.1.28). Catalysed by aromatic-L-amino-acid/L-tryptophan decarboxylase: Gobs_3209.
  Fe-coproporphyrin III <=> Heme. Fe-coproporphyrin III + 2 Hydrogen peroxide <=> Heme + 2 CO2 + 4 H2O (R11522, EC 1.3.98.5). Catalysed by hydrogen peroxide-dependent heme synthase: Gobs_1891.
  L-Arogenate <=> L-Phenylalanine. L-Arogenate <=> L-Phenylalanine + H2O + CO2 (R00691, EC 4.2.1.51). Catalysed by prephenate dehydratase: Gobs_0268.
  trans,trans-Farnesyl diphosphate <=> di-trans,poly-cis-Undecaprenyl diphosphate. trans,trans-Farnesyl diphosphate + 8 Isopentenyl diphosphate <=> di-trans,poly-cis-Undecaprenyl diphosphate + 8 Diphosphate (R06447, EC 2.5.1.31). Catalysed by undecaprenyl diphosphate synthase: Gobs_1664.
  Acyl-carrier protein + Malonyl-CoA <=> Malonyl-[acyl-carrier protein]. Malonyl-CoA + Acyl-carrier protein <=> CoA + Malonyl-[acyl-carrier protein] (R01626, EC 2.3.1.39). Catalysed by [acyl-carrier-protein] S-malonyltransferase: Gobs_0148, Gobs_3510.
  Ultra-long-chain mono-unsaturated trans-2-enoyl-[acyl-carrier protein] <=> Ultra-long-chain mono-unsaturated acyl-[acyl-carrier protein]. Ultra-long-chain mono-unsaturated acyl-[acyl-carrier protein] + NAD+ <=> Ultra-long-chain mono-unsaturated trans-2-enoyl-[acyl-carrier protein] + NADH + H+ (R13269, EC 1.3.1.118). Catalysed by meromycolic acid enoyl-[acyl-carrier protein] reductase: Gobs_2105.
  Ultra-long-chain di-unsaturated trans-2-enoyl-[acyl-carrier protein] <=> Ultra-long-chain di-unsaturated acyl-[acyl-carrier protein]. Ultra-long-chain di-unsaturated acyl-[acyl-carrier protein] + NAD+ <=> Ultra-long-chain di-unsaturated trans-2-enoyl-[acyl-carrier protein] + NADH + H+ (R13273, EC 1.3.1.118). Catalysed by meromycolic acid enoyl-[acyl-carrier protein] reductase: Gobs_2105.
  Acetyl-CoA <=> Malonyl-CoA. ATP + Acetyl-CoA + HCO3- <=> ADP + Orthophosphate + Malonyl-CoA (R00742, EC 6.4.1.2). Catalysed by acetyl-CoA carboxylase, biotin carboxylase subunit: Gobs_0151; acetyl-CoA carboxylase biotin carboxyl carrier protein: Gobs_0152, Gobs_4187; acetyl-CoA/propionyl-CoA/long-chain acyl-CoA carboxylase, biotin carboxylase, biotin carboxyl carrier protein: Gobs_4188, Gobs_4367; acetyl-CoA/propionyl-CoA carboxylase carboxyl transferase subunit: Gobs_3514.
  Acetaldehyde <=> Acetate. Acetaldehyde + NAD+ + H2O <=> Acetate + NADH + H+ (R00710, EC 1.2.1.3). Catalysed by aldehyde dehydrogenase (NAD+): Gobs_4391.
  Acetate <=> Acetyl-CoA. ATP + Acetate + CoA <=> AMP + Diphosphate + Acetyl-CoA (R00235, EC 6.2.1.1). Catalysed by acetyl-CoA synthetase: Gobs_0526, Gobs_2378.
  Propanoyl-CoA + Acetyl-CoA <=> 2-Methylacetoacetyl-CoA. Propanoyl-CoA + Acetyl-CoA <=> CoA + 2-Methylacetoacetyl-CoA (R00927, EC 2.3.1.16). Catalysed by acetyl-CoA acyltransferase: Gobs_0031, Gobs_1886.
  Malonyl-CoA <=> Dodecanoyl-[acyl-carrier protein]. Malonyl-CoA + Acetyl-CoA <=> Dodecanoyl-[acyl-carrier protein] (R11671). Catalysed by 3-oxoacyl-[acyl-carrier protein] reductase: Gobs_0307, Gobs_0738, Gobs_2079, Gobs_2139, Gobs_3235, Gobs_3777, Gobs_3826; [acyl-carrier-protein] S-malonyltransferase: Gobs_0148, Gobs_3510.
  L-Aspartate <=> Oxaloacetate. L-Aspartate + 2-Oxoglutarate <=> Oxaloacetate + L-Glutamate (R00355, EC 2.6.1.1). Catalysed by aspartate aminotransferase: Gobs_4527.
  Phosphoenolpyruvate + Glycerone <=> Pyruvate + Glycerone phosphate (R01012, EC 2.7.1.121). Catalysed by phosphoenolpyruvate---glycerone phosphotransferase subunit DhaK: Gobs_2347.
  Pyruvate <=> Phosphoenolpyruvate. ATP + Pyruvate + H2O <=> AMP + Phosphoenolpyruvate + Orthophosphate (R00199, EC 2.7.9.2). Catalysed by pyruvate, water dikinase: Gobs_2869.
  Pyruvate <=> Phosphoenolpyruvate. ATP + Pyruvate <=> ADP + Phosphoenolpyruvate (R00200, EC 2.7.1.40). Catalysed by pyruvate kinase: Gobs_3211.
  Pyruvate <=> Acetyl-CoA. Pyruvate + CoA + NAD+ <=> Acetyl-CoA + CO2 + NADH + H+ (R00209, EC 1.2.1.104). Catalysed by pyruvate dehydrogenase E1 component: Gobs_2967, Gobs_3504; dihydrolipoyl dehydrogenase: Gobs_2965, Gobs_3360; pyruvate dehydrogenase E2 component (dihydrolipoyllysine-residue acetyltransferase): Gobs_2966, Gobs_3361.
  Pyruvate <=> Acetyl-CoA. 2 Reduced ferredoxin + Acetyl-CoA + CO2 + 2 H+ <=> 2 Oxidized ferredoxin + Pyruvate + CoA (R01196, EC 1.2.7.11). Catalysed by 2-oxoglutarate/2-oxoacid ferredoxin oxidoreductase subunit alpha: Gobs_4538; 2-oxoglutarate/2-oxoacid ferredoxin oxidoreductase subunit beta: Gobs_4539.
  Oxaloacetate <=> Phosphoenolpyruvate. GTP + Oxaloacetate <=> GDP + Phosphoenolpyruvate + CO2 (R00431, EC 4.1.1.32). Catalysed by phosphoenolpyruvate carboxykinase (GTP): Gobs_4876.
  Oxaloacetate <=> Phosphoenolpyruvate. ITP + Oxaloacetate <=> IDP + Phosphoenolpyruvate + CO2 (R00726, EC 4.1.1.32). Catalysed by phosphoenolpyruvate carboxykinase (GTP): Gobs_4876.
  3,4-Dihydroxy-L-phenylalanine <=> Dopamine. 3,4-Dihydroxy-L-phenylalanine <=> Dopamine + CO2 (R02080, EC 4.1.1.28). Catalysed by aromatic-L-amino-acid/L-tryptophan decarboxylase: Gobs_3209.
  Dopamine <=> 3,4-Dihydroxyphenylacetaldehyde. Dopamine + H2O + Oxygen <=> 3,4-Dihydroxyphenylacetaldehyde + Ammonia + Hydrogen peroxide (R04300, EC 1.4.3.21). Catalysed by primary-amine oxidase: Gobs_1742, Gobs_1923.
  L-Tyrosine <=> 3-(4-Hydroxyphenyl)pyruvate. L-Tyrosine + 2-Oxoglutarate <=> 3-(4-Hydroxyphenyl)pyruvate + L-Glutamate (R00734, EC 2.6.1.1, 2.6.1.9). Catalysed by aspartate aminotransferase: Gobs_4527; histidinol-phosphate aminotransferase: Gobs_0538, Gobs_3241, Gobs_4408.
  L-Tyrosine <=> Tyramine. L-Tyrosine <=> Tyramine + CO2 (R00736, EC 4.1.1.28). Catalysed by aromatic-L-amino-acid/L-tryptophan decarboxylase: Gobs_3209.
  Isopentenyl diphosphate + Geranyl diphosphate <=> 2-cis,6-trans-Farnesyl diphosphate. Geranyl diphosphate + Isopentenyl diphosphate <=> 2-cis,6-trans-Farnesyl diphosphate + Diphosphate (R08528, EC 2.5.1.68). Catalysed by short-chain Z-isoprenyl diphosphate synthase: Gobs_0950.
  Dimethylallyl diphosphate <=> tRNA containing 6-isopentenyladenosine. Dimethylallyl diphosphate + tRNA adenine <=> Diphosphate + tRNA containing 6-isopentenyladenosine (R01122, EC 2.5.1.75). Catalysed by tRNA dimethylallyltransferase: Gobs_3908.
  N6-(Delta2-Isopentenyl)-adenine <=> Adenine. N6-(Delta2-Isopentenyl)-adenine + H2O + Acceptor <=> Adenine + 3-Methyl-2-butenal + Reduced acceptor (R05708, EC 1.5.99.12). Catalysed by cytokinin dehydrogenase: Gobs_1829.
  Dimethylallyl diphosphate <=> 1-Hydroxy-2-methyl-2-butenyl 4-diphosphate. Dimethylallyl diphosphate + 2 Oxidized ferredoxin + H2O <=> 1-Hydroxy-2-methyl-2-butenyl 4-diphosphate + 2 Reduced ferredoxin + 2 H+ (R08210, EC 1.17.7.4). Catalysed by 4-hydroxy-3-methylbut-2-en-1-yl diphosphate reductase: Gobs_1008.
  Menaquinone <=> Menaquinol. Menaquinone + H+ + NADH <=> Menaquinol + NAD+ (R02964, EC 1.6.5.2). Catalysed by NAD(P)H dehydrogenase (quinone): Gobs_2013, Gobs_3320, Gobs_4158.
  Phylloquinol <=> Phylloquinone. Phylloquinone + NADH + H+ <=> Phylloquinol + NAD+ (R03816, EC 1.6.5.2). Catalysed by NAD(P)H dehydrogenase (quinone): Gobs_2013, Gobs_3320, Gobs_4158.
  L-Valine <=> 3-Methyl-2-oxobutanoic acid. L-Valine + H2O + NAD+ <=> 3-Methyl-2-oxobutanoic acid + Ammonia + NADH + H+ (R01434, EC 1.4.1.23). Catalysed by valine dehydrogenase (NAD+): Gobs_4753.
  2-Oxoglutarate <=> Succinyl-CoA. 2 Reduced ferredoxin + Succinyl-CoA + CO2 + 2 H+ <=> 2 Oxidized ferredoxin + 2-Oxoglutarate + CoA (R01197, EC 1.2.7.11, 1.2.7.3). Catalysed by 2-oxoglutarate/2-oxoacid ferredoxin oxidoreductase subunit alpha: Gobs_4538; 2-oxoglutarate/2-oxoacid ferredoxin oxidoreductase subunit beta: Gobs_4539.
  2-Oxoglutarate <=> Succinyl-CoA. 2-Oxoglutarate + CoA + NAD+ <=> Succinyl-CoA + CO2 + NADH + H+ (R08549, EC 1.2.1.105). Catalysed by dihydrolipoyl dehydrogenase: Gobs_2965, Gobs_3360; multifunctional 2-oxoglutarate metabolism enzyme: Gobs_4170.
  L-Glutamate <=> 2-Oxoglutarate. 2 L-Glutamate + NADP+ <=> L-Glutamine + 2-Oxoglutarate + NADPH + H+ (R00114, EC 1.4.1.13). Catalysed by glutamate synthase (NADPH) large chain: Gobs_3213; glutamate synthase (NADPH) small chain: Gobs_3212.
  L-Glutamate <=> L-Glutamyl 5-phosphate. ATP + L-Glutamate <=> ADP + L-Glutamyl 5-phosphate (R00239, EC 2.7.2.11). Catalysed by glutamate 5-kinase: Gobs_1591.
  L-Glutamate <=> N-Acetyl-L-glutamate. Acetyl-CoA + L-Glutamate <=> CoA + N-Acetyl-L-glutamate (R00259, EC 2.3.1.1). Catalysed by glutamate N-acetyltransferase / amino-acid N-acetyltransferase: Gobs_3027; N-acetylglutamate synthase: Gobs_1086.
  N-Acetyl-L-glutamate <=> N-Acetyl-L-glutamate 5-phosphate. ATP + N-Acetyl-L-glutamate <=> ADP + N-Acetyl-L-glutamate 5-phosphate (R02649, EC 2.7.2.8). Catalysed by acetylglutamate kinase: Gobs_3026.
  Uroporphyrinogen I <=> Coproporphyrinogen I. Uroporphyrinogen I <=> Coproporphyrinogen I + 4 CO2 (R04972, EC 4.1.1.37). Catalysed by uroporphyrinogen decarboxylase: Gobs_1889.
  Coproporphyrinogen III <=> Coproporphyrin III. Coproporphyrinogen III + 3 Oxygen <=> Coproporphyrin III + 3 Hydrogen peroxide (R04178, EC 1.3.3.15). Catalysed by protoporphyrinogen/coproporphyrinogen III oxidase: Gobs_1890.
  Protoporphyrin <=> Magnesium protoporphyrin. ATP + Protoporphyrin + Magnesium cation + H2O <=> ADP + Orthophosphate + Magnesium protoporphyrin + 2 H+ (R03877, EC 6.6.1.1). Catalysed by magnesium chelatase subunit D: Gobs_0546; magnesium chelatase subunit I: Gobs_0934.
  Heme <=> Heme O. Heme + H2O + trans,trans-Farnesyl diphosphate <=> Heme O + Diphosphate (R07411, EC 2.5.1.141). Catalysed by heme o synthase: Gobs_2060.
  Heme O <=> Heme A. Heme O + H2O + 2 Acceptor <=> Heme A + 2 Reduced acceptor (R07412, EC 1.17.99.9). Catalysed by heme a synthase: Gobs_2061.
  3-Phospho-D-glycerate <=> 3-Phospho-D-glyceroyl phosphate. ATP + 3-Phospho-D-glycerate <=> ADP + 3-Phospho-D-glyceroyl phosphate (R01512, EC 2.7.2.3). Catalysed by phosphoglycerate kinase: Gobs_2047.
  3-Phospho-D-glycerate <=> 3-Phosphonooxypyruvate. 3-Phospho-D-glycerate + NAD+ <=> 3-Phosphonooxypyruvate + NADH + H+ (R01513, EC 1.1.1.95). Catalysed by D-3-phosphoglycerate dehydrogenase / 2-oxoglutarate reductase: Gobs_2471, Gobs_4068.
  L-Serine <=> Pyruvate. L-Serine <=> Pyruvate + Ammonia (R00220, EC 4.3.1.17, 4.3.1.19). Catalysed by L-serine dehydratase: Gobs_2874, Gobs_2892; threonine dehydratase: Gobs_0935.
  L-Serine <=> O-Phospho-L-serine. O-Phospho-L-serine + H2O <=> L-Serine + Orthophosphate (R00582, EC 3.1.3.3). Catalysed by phosphoserine phosphatase: Gobs_1350.
  O-Phospho-L-serine <=> 3-Phosphonooxypyruvate. O-Phospho-L-serine + 2-Oxoglutarate <=> 3-Phosphonooxypyruvate + L-Glutamate (R04173, EC 2.6.1.52). Catalysed by phosphoserine aminotransferase: Gobs_0829.
  L-Serine <=> L-Cysteine. L-Serine + Hydrogen sulfide <=> L-Cysteine + H2O (R00891, EC 4.2.1.22). Catalysed by cystathionine beta-synthase: Gobs_4209.
  L-Serine <=> L-Cystathionine. L-Serine + L-Homocysteine <=> L-Cystathionine + H2O (R01290, EC 4.2.1.22). Catalysed by cystathionine beta-synthase: Gobs_4209.
  L-Cystathionine <=> L-Cysteine. L-Cystathionine + H2O <=> L-Cysteine + Ammonia + 2-Oxobutanoate (R01001, EC 4.4.1.1). Catalysed by cystathionine gamma-lyase: Gobs_4046.
  L-Cystathionine <=> L-Homocysteine. L-Cystathionine + H2O <=> L-Homocysteine + Ammonia + Pyruvate (R01286, EC 4.4.1.13). Catalysed by cysteine-S-conjugate beta-lyase: Gobs_1786.
  L-Homocysteine <=> L-Methionine. 5-Methyltetrahydrofolate + L-Homocysteine <=> Tetrahydrofolate + L-Methionine (R00946, EC 2.1.1.13). Catalysed by 5-methyltetrahydrofolate--homocysteine methyltransferase: Gobs_2671.
  2-(2'-Methylthio)ethylmalic acid <=> 3-(2'-Methylthio)ethylmalic acid (R08620, EC 4.2.1.170). Catalysed by 3-isopropylmalate/(R)-2-methylmalate dehydratase large subunit: Gobs_4053.
  2-Oxo-5-methylthiopentanoic acid <=> Homomethionine. 2-Oxo-5-methylthiopentanoic acid + L-Amino acid <=> Homomethionine + 2-Oxo acid (R08622, EC 2.6.1.-). Catalysed by branched-chain amino acid aminotransferase: Gobs_3957.
  L-Homocysteine <=> L-Methionine. S-Methyl-L-methionine + L-Homocysteine <=> 2 L-Methionine (R11063, EC 2.1.1.10). Catalysed by homocysteine S-methyltransferase: Gobs_3061.
  D-Glycerate <=> 2-Phospho-D-glycerate. D-Glycerate + ATP <=> 2-Phospho-D-glycerate + ADP (R08572, EC 2.7.1.165). Catalysed by glycerate 2-kinase: Gobs_1476.
  2-Phospho-D-glycerate <=> Phosphoenolpyruvate. 2-Phospho-D-glycerate <=> Phosphoenolpyruvate + H2O (R00658, EC 4.2.1.11). Catalysed by enolase 1/2/3: Gobs_0920.
  2-Phospho-D-glycerate <=> 3-Phospho-D-glycerate (R01518, EC 5.4.2.11). Catalysed by 2,3-bisphosphoglycerate-dependent phosphoglycerate mutase: Gobs_4605.
  Ammonia <=> Carbamoyl phosphate. ATP + Ammonia + HCO3- <=> ADP + Carbamoyl phosphate + H2O (R00150, EC 2.7.2.2). Catalysed by carbamate kinase: Gobs_0182.
  Ammonia <=> L-Glutamine. L-Glutamine + H2O <=> L-Glutamate + Ammonia (R00256, EC 3.5.1.2, 6.3.5.5). Catalysed by carbamoyl-phosphate synthase large subunit: Gobs_3132, Gobs_4702; carbamoyl-phosphate synthase small subunit: Gobs_3133; phosphoribosylformylglycinamidine synthase subunit PurQ / glutaminase: Gobs_4766.
  L-Proline <=> (S)-1-Pyrroline-5-carboxylate. L-Proline + NAD+ <=> (S)-1-Pyrroline-5-carboxylate + NADH + H+ (R01248, EC 1.5.1.2). Catalysed by pyrroline-5-carboxylate reductase: Gobs_4590.
  L-Proline <=> (S)-1-Pyrroline-5-carboxylate. L-Proline + NADP+ <=> (S)-1-Pyrroline-5-carboxylate + NADPH + H+ (R01251, EC 1.5.1.2). Catalysed by pyrroline-5-carboxylate reductase: Gobs_4590.
  L-Proline <=> (S)-1-Pyrroline-5-carboxylate. L-Proline + Quinone <=> (S)-1-Pyrroline-5-carboxylate + Hydroquinone (R01253, EC 1.5.5.2). Catalysed by proline dehydrogenase: Gobs_1424.
  ATP + Glycerol <=> ADP + sn-Glycerol 3-phosphate (R00847, EC 2.7.1.30). Catalysed by glycerol kinase: Gobs_5040, Gobs_5042.
  Links sn-Glycerol 3-phosphate and Glycerol. sn-Glycerol 3-phosphate + H2O <=> Glycerol + Orthophosphate (R00841, EC 3.1.3.21). Catalysed by glycerol-1-phosphatase: Gobs_3015.
  Links 1-Acylglycerol and Glycerol. 1-Acylglycerol + H2O <=> Glycerol + Fatty acid (R01351, EC 3.1.1.23). Catalysed by acylglycerol lipase: Gobs_2367.
  Links D-Glyceraldehyde and D-Glycerate. D-Glyceraldehyde + NAD+ + H2O <=> D-Glycerate + NADH + H+ (R01752, EC 1.2.1.3). Catalysed by aldehyde dehydrogenase (NAD+): Gobs_4391.
  CDP-diacylglycerol <=> Phosphatidylserine. CDP-diacylglycerol + L-Serine <=> CMP + Phosphatidylserine (R01800, EC 2.7.8.8). Catalysed by CDP-diacylglycerol---serine O-phosphatidyltransferase: Gobs_4179.
  Phosphatidylserine <=> Phosphatidylethanolamine. Phosphatidylserine <=> Phosphatidylethanolamine + CO2 (R02055, EC 4.1.1.65). Catalysed by phosphatidylserine decarboxylase: Gobs_4178.
  Phosphatidate <=> CDP-diacylglycerol. CTP + Phosphatidate <=> Diphosphate + CDP-diacylglycerol (R01799, EC 2.7.7.41). Catalysed by phosphatidate cytidylyltransferase: Gobs_3987.
  CDP-diacylglycerol <=> Phosphatidylcholine. CDP-diacylglycerol + Choline <=> CMP + Phosphatidylcholine (R05794, EC 2.7.8.24). Catalysed by phosphatidylcholine synthase: Gobs_4045.
  Phosphatidate <=> 1-Acyl-sn-glycerol 3-phosphate. Phosphatidate + CoA <=> 1-Acyl-sn-glycerol 3-phosphate + Acyl-CoA (R02241, EC 2.3.1.51). Catalysed by 1-acyl-sn-glycerol-3-phosphate acyltransferase: Gobs_0559, Gobs_3324.
  Links Triacylglycerol and 1,2-Diacyl-sn-glycerol. Triacylglycerol + CoA <=> 1,2-Diacyl-sn-glycerol + Acyl-CoA (R02251, EC 2.3.1.20). Catalysed by wax synthase / diacylglycerol O-acyltransferase: Gobs_3467, Gobs_4270.
  ADP <=> ATP. ATP + NDP <=> ADP + Nucleoside triphosphate (R00331, EC 2.7.4.6). Catalysed by nucleoside-diphosphate kinase: Gobs_1584.
  L-Ornithine <=> L-Glutamate 5-semialdehyde. L-Ornithine + 2-Oxoglutarate <=> L-Glutamate 5-semialdehyde + L-Glutamate (R00667, EC 2.6.1.13). Catalysed by ornithine--oxo-acid transaminase: Gobs_2808.
